Glycolysis / Gluconeogenesis in Lactobacillus helveticus
Subsystem of Lactobacillus helveticus strain UC1156 (Tjmoutinho/Lactobacillus), a genome-scale metabolic model of Lactobacillus helveticus. It holds 16 reactions and 27 genes.
The model file names no subsystems; reactions are grouped by the subsystem or pathway that their identifiers have in BiGG, VMH, KEGG or MetaCyc, so a group may be only a fragment of its pathway.

1. ATP:oxaloacetate carboxy-lyase (transphosphorylating;phosphoenolpyruvate-forming) (rxn00247_c), EC 4.1.1.49
   ATP + Oxaloacetate => ADP + CO2 + Phosphoenolpyruvate  (cytosol)
   Genes: 1587__SBML_DOTVSBML_DOT__peg_._2174 or 1587__SBML_DOTVSBML_DOT__peg_._2175 or 1587__SBML_DOTVSBML_DOT__peg_._2176

2. ITP:oxaloacetate carboxy-lyase (adding ITP; phosphoenolpyruvate-forming) (rxn00519_c), EC 4.1.1.32
   Oxaloacetate + ITP <=> CO2 + Phosphoenolpyruvate + IDP  (cytosol)
   Genes: 1587__SBML_DOTVSBML_DOT__peg_._2518

3. ATP:pyruvate 2-O-phosphotransferase (rxn00148_c), EC 2.7.1.40
   ATP + Pyruvate <=> ADP + Phosphoenolpyruvate + H+  (cytosol)
   Genes: 1587__SBML_DOTVSBML_DOT__peg_._932

4. 2-phospho-D-glycerate hydro-lyase (phosphoenolpyruvate-forming) (rxn00459_c), EC 4.2.1.11
   2-Phospho-D-glycerate <=> H2O + Phosphoenolpyruvate  (cytosol)
   Genes: 1587__SBML_DOTVSBML_DOT__peg_._1001

5. Salicin 6-phosphate glucohydrolase (rxn03482_c), EC 3.2.1.86
   H2O + Salicin-6P => beta-D-Glucose 6-phosphate + Saligenin  (cytosol)
   Genes: (1587__SBML_DOTVSBML_DOT__peg_._1006 or 1587__SBML_DOTVSBML_DOT__peg_._1292 or 1587__SBML_DOTVSBML_DOT__peg_._1293 or 1587__SBML_DOTVSBML_DOT__peg_._1294 or 1587__SBML_DOTVSBML_DOT__peg_._1967 or 1587__SBML_DOTVSBML_DOT__peg_._459 or 1587__SBML_DOTVSBML_DOT__peg_._602 or 1587__SBML_DOTVSBML_DOT__peg_._603 or 1587__SBML_DOTVSBML_DOT__peg_._604) or (1587__SBML_DOTVSBML_DOT__peg_._1006 or 1587__SBML_DOTVSBML_DOT__peg_._1292 or 1587__SBML_DOTVSBML_DOT__peg_._1293 or 1587__SBML_DOTVSBML_DOT__peg_._1294 or 1587__SBML_DOTVSBML_DOT__peg_._1967 or 1587__SBML_DOTVSBML_DOT__peg_._459 or 1587__SBML_DOTVSBML_DOT__peg_._602 or 1587__SBML_DOTVSBML_DOT__peg_._603 or 1587__SBML_DOTVSBML_DOT__peg_._604)

6. beta-D-Glucose 6-phosphate ketol-isomerase (rxn02380_c), EC 5.3.1.9
   beta-D-Glucose 6-phosphate <=> D-fructose-6-phosphate  (cytosol)
   Genes: 1587__SBML_DOTVSBML_DOT__peg_._508

7. alpha-D-Glucose 6-phosphate ketol-isomerase (rxn01977_c), EC 5.1.3.15, 5.3.1.9
   D-glucose-6-phosphate <=> beta-D-Glucose 6-phosphate  (cytosol)
   Genes: 1587__SBML_DOTVSBML_DOT__peg_._508

8. D-Glyceraldehyde-3-phosphate:NAD+ oxidoreductase(phosphorylating) (rxn00781_c), EC 1.2.1.12, 1.2.1.59
   NAD + Phosphate + Glyceraldehyde3-phosphate <=> NADH + H+ + 1,3-Bisphospho-D-glycerate  (cytosol)
   Genes: 1587__SBML_DOTVSBML_DOT__peg_._629

9. ATP:3-phospho-D-glycerate 1-phosphotransferase (rxn01100_c), EC 2.7.2.3
   ATP + 3-Phosphoglycerate <=> ADP + 1,3-Bisphospho-D-glycerate  (cytosol)
   Genes: 1587__SBML_DOTVSBML_DOT__peg_._628

10. GTP:oxaloacetate carboxy-lyase (adding GTP;phosphoenolpyruvate-forming) (rxn00305_c), EC 4.1.1.32
   Oxaloacetate + GTP => CO2 + GDP + Phosphoenolpyruvate  (cytosol)
   Genes: 1587__SBML_DOTVSBML_DOT__peg_._2518

11. (S)-Lactate:NAD+ oxidoreductase (rxn00499_c), EC 1.1.1.27
   NAD + L-Lactate <=> NADH + Pyruvate + H+  (cytosol)
   Genes: (1587__SBML_DOTVSBML_DOT__peg_._1717 or 1587__SBML_DOTVSBML_DOT__peg_._227 or 1587__SBML_DOTVSBML_DOT__peg_._529) or (1587__SBML_DOTVSBML_DOT__peg_._1717 or 1587__SBML_DOTVSBML_DOT__peg_._227 or 1587__SBML_DOTVSBML_DOT__peg_._529)

12. D-glyceraldehyde-3-phosphate aldose-ketose-isomerase (rxn00747_c), EC 5.3.1.1
   Glyceraldehyde3-phosphate <=> Glycerone-phosphate  (cytosol)
   Genes: 1587__SBML_DOTVSBML_DOT__peg_._627

13. Arbutin 6-phosphate glucohydrolase (rxn03481_c), EC 3.2.1.86
   H2O + Arbutin-6P => Quinol + beta-D-Glucose 6-phosphate  (cytosol)
   Genes: (1587__SBML_DOTVSBML_DOT__peg_._1006 or 1587__SBML_DOTVSBML_DOT__peg_._1292 or 1587__SBML_DOTVSBML_DOT__peg_._1293 or 1587__SBML_DOTVSBML_DOT__peg_._1294 or 1587__SBML_DOTVSBML_DOT__peg_._1967 or 1587__SBML_DOTVSBML_DOT__peg_._459 or 1587__SBML_DOTVSBML_DOT__peg_._602 or 1587__SBML_DOTVSBML_DOT__peg_._603 or 1587__SBML_DOTVSBML_DOT__peg_._604) or (1587__SBML_DOTVSBML_DOT__peg_._1006 or 1587__SBML_DOTVSBML_DOT__peg_._1292 or 1587__SBML_DOTVSBML_DOT__peg_._1293 or 1587__SBML_DOTVSBML_DOT__peg_._1294 or 1587__SBML_DOTVSBML_DOT__peg_._1967 or 1587__SBML_DOTVSBML_DOT__peg_._459 or 1587__SBML_DOTVSBML_DOT__peg_._602 or 1587__SBML_DOTVSBML_DOT__peg_._603 or 1587__SBML_DOTVSBML_DOT__peg_._604)

14. 2-Phospho-D-glycerate 2,3-phosphomutase (rxn01106_c), EC 5.4.2.1, 5.4.2.11, 5.4.2.12
   2-Phospho-D-glycerate <=> 3-Phosphoglycerate  (cytosol)
   Genes: 1587__SBML_DOTVSBML_DOT__peg_._275 or 1587__SBML_DOTVSBML_DOT__peg_._635

15. Ethanol:NAD+ oxidoreductase (rxn00543_c), EC 1.1.1.1, 1.1.1.71
   NAD + Ethanol <=> NADH + H+ + Acetaldehyde  (cytosol)
   Genes: (1587__SBML_DOTVSBML_DOT__peg_._2161 or 1587__SBML_DOTVSBML_DOT__peg_._2162) or (1587__SBML_DOTVSBML_DOT__peg_._2161 or 1587__SBML_DOTVSBML_DOT__peg_._2162)

16. D-glucose 1-epimerase (rxn01171_c), EC 5.1.3.3
   D-Glucose <=> beta-D-Glucose  (cytosol)
   Genes: 1587__SBML_DOTVSBML_DOT__peg_._2487

Genes: 1587__SBML_DOTVSBML_DOT__peg_._2174, 1587__SBML_DOTVSBML_DOT__peg_._2175, 1587__SBML_DOTVSBML_DOT__peg_._2176, 1587__SBML_DOTVSBML_DOT__peg_._2518, 1587__SBML_DOTVSBML_DOT__peg_._932, 1587__SBML_DOTVSBML_DOT__peg_._1006, 1587__SBML_DOTVSBML_DOT__peg_._1292, 1587__SBML_DOTVSBML_DOT__peg_._1293, 1587__SBML_DOTVSBML_DOT__peg_._1294, 1587__SBML_DOTVSBML_DOT__peg_._1967, 1587__SBML_DOTVSBML_DOT__peg_._459, 1587__SBML_DOTVSBML_DOT__peg_._602, 1587__SBML_DOTVSBML_DOT__peg_._603, 1587__SBML_DOTVSBML_DOT__peg_._604, 1587__SBML_DOTVSBML_DOT__peg_._629, 1587__SBML_DOTVSBML_DOT__peg_._508, 1587__SBML_DOTVSBML_DOT__peg_._1717, 1587__SBML_DOTVSBML_DOT__peg_._227, 1587__SBML_DOTVSBML_DOT__peg_._529, 1587__SBML_DOTVSBML_DOT__peg_._627, 1587__SBML_DOTVSBML_DOT__peg_._628, 1587__SBML_DOTVSBML_DOT__peg_._275, 1587__SBML_DOTVSBML_DOT__peg_._635, 1587__SBML_DOTVSBML_DOT__peg_._2161, 1587__SBML_DOTVSBML_DOT__peg_._2162, 1587__SBML_DOTVSBML_DOT__peg_._1001, 1587__SBML_DOTVSBML_DOT__peg_._2487